De Novo Triacylglycerol Biosynthesis TG(18:3(6Z,9Z,12Z)/18:1(9Z)/20:3(8Z,11Z,14Z)) (SMP0033314, PW034216)

Organism: Homo sapiens
Category: Metabolic

Description:
A triglyceride (TG, triacylglycerol, TAG, or triacylglyceride) is an ester derived from glycerol and three fatty acids. Triglycerides are the main constituents of body fat in humans and other animals, as well as vegetable fat. They are also present in the blood to enable the bidirectional transference of adipose fat and blood glucose from the liver, and are a major component of human skin oils. (Wikipedia) De novo biosynthesis of triglycerides is also known as the phosphatidic acid pathway, and it is mainly associated with the liver and adipose tissue. All membrane-localized enzymes are coloured dark green in the image. First, dihydroxyacetone phosphate (or glycerone phosphate) from glycolysis is used by the cytosolic enzyme glycerol-3-phosphate dehydrogenase [NAD(+)] to synthesize sn-glycerol 3-phosphate. Second, the mitochondrial outer membrane enzyme glycerol-3-phosphate acyltransferase esterifies an acyl-group to the sn-1 position of sn-glycerol 3-phosphate to form 1-acyl-sn-glycerol 3-phosphate (lysophosphatidic acid or LPA). The next three steps are localized to the endoplasmic reticulum membrane. The enzyme 1-acyl-sn-glycerol-3-phosphate acyltransferase converts LPA into phosphatidic acid (1,2-diacyl-sn-glycerol 3-phosphate) by esterifying an acyl-group to the sn-2 position of the glycerol backbone. Next, magnesium-dependent phosphatidate phosphatase catalyzes the conversion of phosphatidic acid into diacylglycerol. Last, the enzyme diacylglycerol O-acyltransferase synthesizes triacylglycerol from diacylglycerol and a fatty acyl-CoA.

Steps:
1. NADH + Dihydroxyacetone phosphate + Hydrogen Ion => NAD + Glycerol 3-phosphate; catalyst: Glycerol-3-phosphate dehydrogenase [NAD(+)], cytoplasmic (GPD1)
2. gamma-Linolenoyl-CoA + Glycerol 3-phosphate => Coenzyme A + LPA(18:3(6Z,9Z,12Z)/0:0); catalyst: Glycerol-3-phosphate acyltransferase 1, mitochondrial (GPAM)
3. Oleoyl-CoA + LPA(18:3(6Z,9Z,12Z)/0:0) => Coenzyme A + PA(18:3(6Z,9Z,12Z)/18:1(9Z)); catalyst: 1-acyl-sn-glycerol-3-phosphate acyltransferase alpha (AGPAT1)
4. PA(18:3(6Z,9Z,12Z)/18:1(9Z)) + Water => Phosphate + DG(18:3(6Z,9Z,12Z)/18:1(9Z)/0:0); catalyst: Phosphatidate phosphatase LPIN1 (LPIN1)
5. Dihomo-gamma-Linolenoyl-CoA + DG(18:3(6Z,9Z,12Z)/18:1(9Z)/0:0) => Coenzyme A + TG(18:3(6Z,9Z,12Z)/18:1(9Z)/20:3(8Z,11Z,14Z)); catalyst: Diacylglycerol O-acyltransferase 1 (DGAT1)

Linked pathways:
Glycolysis via Dihydroxyacetone phosphate

Proteins:
Glycerol-3-phosphate acyltransferase 1, mitochondrial (GPAM, Q9HCL2); Glycerol-3-phosphate dehydrogenase [NAD(+)], cytoplasmic (GPD1, P21695); 1-acyl-sn-glycerol-3-phosphate acyltransferase alpha (AGPAT1, Q99943); Diacylglycerol O-acyltransferase 1 (DGAT1, O75907); Phosphatidate phosphatase LPIN1 (LPIN1, Q14693)

Metabolites:
Coenzyme A; DG(18:3(6Z,9Z,12Z)/18:1(9Z)/0:0); Dihomo-gamma-Linolenoyl-CoA; Dihydroxyacetone phosphate; Glycerol 3-phosphate; Hydrogen Ion; LPA(18:3(6Z,9Z,12Z)/0:0); NAD; NADH; Oleoyl-CoA; PA(18:3(6Z,9Z,12Z)/18:1(9Z)); Phosphate; TG(18:3(6Z,9Z,12Z)/18:1(9Z)/20:3(8Z,11Z,14Z)); Water; gamma-Linolenoyl-CoA

References:
PMID 18238778, PMID 21873652, PMID 16214399, PMID 8944226, PMID 24549054, PMID 7772607, PMID 14702039, PMID 17974005